B_producta (DriesClose/Validation-PaRMMoSaHN): fatty acid beta-oxidation VI (peroxisome)
Organism: an organism or community that the file does not name
60 reactions and 5 genes.

1. Succinyl-CoA:acetyl-CoA C-acyltransferase (rxn00598_c0), EC 2.3.1.9, 2.3.1.16
   CoA + 3-Oxoadipyl-CoA → Acetyl-CoA + Succinyl-CoA  (cytosol)
   Genes: OCPOBL_18985

2. acetyl-CoA:propanoyl-CoA 2-C-acetyltransferase (rxn00676_c0), EC 2.3.1.9, 2.3.1.16
   Acetyl-CoA + Propionyl-CoA ⇌ CoA + 2-Methylacetoacetyl-CoA  (cytosol)
   Genes: OCPOBL_18985

3. butanoyl-CoA:acetyl-CoA C-butanoyltransferase (rxn00874_c0), EC 2.3.1.9, 2.3.1.16
   Acetyl-CoA + Butyryl-CoA ⇌ CoA + 3-Oxohexanoyl-CoA  (cytosol)
   Genes: OCPOBL_18985

4. (S)-Hydroxyhexanoyl-CoA:NAD+ oxidoreductase (rxn03249_c0), EC 1.1.1.35
   NAD + (S)-Hydroxyhexanoyl-CoA ⇌ H+ + NADH + 3-Oxohexanoyl-CoA  (cytosol)
   Genes: OCPOBL_18975

5. Octanoyl-CoA:acetyl-CoA C-acyltransferase (rxn02680_c0), EC 2.3.1.9, 2.3.1.16
   Acetyl-CoA + Octanoyl-CoA ⇌ CoA + 3-Oxodecanoyl-CoA  (cytosol)
   Genes: OCPOBL_18985

6. (S)-Hydroxydecanoyl-CoA:NAD+ oxidoreductase (rxn03244_c0), EC 1.1.1.35
   NAD + (S)-Hydroxydecanoyl-CoA ⇌ H+ + NADH + 3-Oxodecanoyl-CoA  (cytosol)
   Genes: OCPOBL_18975

7. myristoyl-CoA:acetylCoA C-myristoyltransferase (rxn02804_c0), EC 2.3.1.9, 2.3.1.16
   Acetyl-CoA + Myristoyl-CoA ⇌ CoA + 3-Oxopalmitoyl-CoA  (cytosol)
   Genes: OCPOBL_18985

8. (S)-3-Hydroxyhexadecanoyl-CoA:NAD+ oxidoreductase (rxn03239_c0), EC 1.1.1.35
   NAD + (S)-3-Hydroxyhexadecanoyl-CoA ⇌ H+ + NADH + 3-Oxopalmitoyl-CoA  (cytosol)
   Genes: OCPOBL_18975

9. Decanoyl-CoA:acetyl-CoA C-acyltransferase (rxn03243_c0), EC 2.3.1.9, 2.3.1.16
   Acetyl-CoA + Decanoyl-CoA ⇌ CoA + 3-Oxododecanoyl-CoA  (cytosol)
   Genes: OCPOBL_18985

10. (S)-3-Hydroxydodecanoyl-CoA:NAD+ oxidoreductase (rxn03242_c0), EC 1.1.1.35
   NAD + (S)-3-Hydroxydodecanoyl-CoA ⇌ H+ + NADH + 3-Oxododecanoyl-CoA  (cytosol)
   Genes: OCPOBL_18975

11. Hexanoyl-CoA:acetyl-CoA C-acyltransferase (rxn03248_c0), EC 2.3.1.9, 2.3.1.16
   Acetyl-CoA + Hexanoyl-CoA ⇌ CoA + 3-Oxooctanoyl-CoA  (cytosol)
   Genes: OCPOBL_18985

12. (S)-Hydroxyoctanoyl-CoA:NAD+ oxidoreductase (rxn03246_c0), EC 1.1.1.35
   NAD + (S)-Hydroxyoctanoyl-CoA ⇌ H+ + NADH + 3-Oxooctanoyl-CoA  (cytosol)
   Genes: OCPOBL_18975

13. rxn03796 (rxn03796_c0), EC 2.3.1.9, 2.3.1.16
   CoA + Benzoyl acetyl-CoA ⇌ H+ + Acetyl-CoA + Benzoyl-CoA  (cytosol)
   Genes: OCPOBL_18985

14. Acyl-CoA:acetyl-CoA C-acyltransferase (rxn05831_c0), EC 2.3.1.9, 2.3.1.16
   Acetyl-CoA + Acyl-CoA ⇌ CoA + 3-Oxoacyl-CoA  (cytosol)
   Genes: OCPOBL_18985

15. (3S)-3-Hydroxyacyl-CoA:NAD+ oxidoreductase (rxn06037_c0), EC 1.1.1.35
   NAD + (S)-3-Hydroxyacyl-CoA ⇌ H+ + NADH + 3-Oxoacyl-CoA  (cytosol)
   Genes: OCPOBL_18975

16. Lauroyl-CoA:acetyl-CoA C-acyltransferase (rxn06510_c0), EC 2.3.1.9, 2.3.1.16
   Acetyl-CoA + Lauroyl-CoA ⇌ CoA + 3-Oxotetradecanoyl-CoA  (cytosol)
   Genes: OCPOBL_18985

17. (S)-3-Hydroxytetradecanoyl-CoA:NAD+ oxidoreductase (rxn06777_c0), EC 1.1.1.35
   H+ + NADH + 3-Oxotetradecanoyl-CoA → NAD + (S)-3-Hydroxytetradecanoyl-CoA  (cytosol)
   Genes: OCPOBL_18975

18. (S)-3-Hydroxytetradecanoyl-CoA hydro-lyase (rxn03241_c0), EC 4.2.1.74
   (S)-3-Hydroxytetradecanoyl-CoA ⇌ H2O + (2E)-Tetradecenoyl-CoA  (cytosol)
   Genes: OCPOBL_18980

19. rxn07681 (rxn07681_c0), EC 2.3.1.9, 2.3.1.16
   Acetyl-CoA + OPC6-CoA ⇌ CoA + 3-Oxo-OPC8-CoA  (cytosol)
   Genes: OCPOBL_18985

20. rxn07680 (rxn07680_c0), EC 1.1.1.35
   NAD + 3-Hydroxy-OPC8-CoA ⇌ H+ + NADH + 3-Oxo-OPC8-CoA  (cytosol)
   Genes: OCPOBL_18975

21. rxn07685 (rxn07685_c0), EC 2.3.1.9, 2.3.1.16
   Acetyl-CoA + OPC4-CoA ⇌ CoA + 3-Oxo-OPC6-CoA  (cytosol)
   Genes: OCPOBL_18985

22. rxn07684 (rxn07684_c0), EC 1.1.1.35
   NAD + 3-Hydroxy-OPC6-CoA ⇌ H+ + NADH + 3-Oxo-OPC6-CoA  (cytosol)
   Genes: OCPOBL_18975

23. rxn07689 (rxn07689_c0), EC 2.3.1.9, 2.3.1.16
   Acetyl-CoA + (+)-7-Isojasmonic acid CoA ⇌ CoA + 3-Oxo-OPC4-CoA  (cytosol)
   Genes: OCPOBL_18985

24. rxn07688 (rxn07688_c0), EC 1.1.1.35
   NAD + 3-Hydroxy-OPC4-CoA ⇌ H+ + NADH + 3-Oxo-OPC4-CoA  (cytosol)
   Genes: OCPOBL_18975

25. rxn07727 (rxn07727_c0), EC 2.3.1.9, 2.3.1.16
   Acetyl-CoA + (4Z,7Z,10Z,13Z,16Z,19Z)-Docosahexaenoyl-CoA ⇌ CoA + (6Z,9Z,12Z,15Z,18Z,21Z)-3-Oxotetracosahexa-6,9,12,15,18,21-enoyl-CoA  (cytosol)
   Genes: OCPOBL_18985

26. rxn07743 (rxn07743_c0), EC 2.3.1.9, 2.3.1.16
   Acetyl-CoA + (4Z,7Z,10Z,13Z,16Z)-Docosapentaenoyl-CoA ⇌ CoA + (6Z,9Z,12Z,15Z,18Z)-3-Oxotetracosapenta-6,9,12,15,18-enoyl-CoA  (cytosol)
   Genes: OCPOBL_18985

27. 7-methyl-3-oxo-6-octenoyl-CoA:acetyl-CoA C-acyltransferase (rxn07880_c0), EC 2.3.1.9, 2.3.1.16
   CoA + 7-Methyl-3-oxo-6-octenoyl-CoA ⇌ Acetyl-CoA + 5-Methylhex-4-enoyl-CoA  (cytosol)
   Genes: OCPOBL_18985

28. 3-methylcrotonyl-CoA:acetyl-CoA C-acyltransferase (rxn07884_c0), EC 2.3.1.9, 2.3.1.16
   CoA + 5-Methyl-3-oxo-4-hexenoyl-CoA ⇌ H+ + Acetyl-CoA + Dimethylacryloyl-CoA  (cytosol)
   Genes: OCPOBL_18985

29. 3-Hydroxyisopentyl-CoA hydro-lyase (rxn02888_c0), EC 4.2.1.17
   3-Hydroxyisovaleryl-CoA ⇌ H2O + H+ + Dimethylacryloyl-CoA  (cytosol)
   Genes: OCPOBL_18980

30. (S)-3-Hydroxybutanoyl-CoA:NAD+ oxidoreductase (rxn01451_c0), EC 1.1.1.35
   NAD + (S)-3-Hydroxybutyryl-CoA ⇌ H+ + NADH + Acetoacetyl-CoA  (cytosol)
   Genes: OCPOBL_18975

31. 3-Hydroxypropionyl-CoA hydro-lyase (rxn02181_c0), EC 4.2.1.116
   3-Hydroxypropanoyl-CoA ⇌ H2O + Acrylyl-CoA  (cytosol)
   Genes: OCPOBL_18980

32. (S)-3-Hydroxydodecanoyl-CoA hydro-lyase (rxn02911_c0), EC 4.2.1.74
   (S)-3-Hydroxydodecanoyl-CoA ⇌ H2O + (2E)-Dodecenoyl-CoA  (cytosol)
   Genes: OCPOBL_18980

33. (2S,3S)-3-Hydroxy-2-methylbutanoyl-CoA hydro-liase (rxn02934_c0), EC 4.2.1.17
   2-methyl-3-hydroxy-butyryl-CoA ⇌ H2O + Tiglyl-CoA  (cytosol)
   Genes: OCPOBL_18980

34. Enoyl-CoA-hydratase-1 (rxn13450_c0), EC 4.2.1.17
   H2O + H+ + Tiglyl-CoA ⇌ 3-Hydroxy-2-methyl-butyryl-CoA  (cytosol)
   Genes: OCPOBL_18980

35. (S)-3-Hydroxyisobutyryl-CoA hydro-lyase (rxn02949_c0), EC 4.2.1.17
   H2O + Methacrylyl-CoA ⇌ (S)-3-Hydroxyisobutyryl-CoA  (cytosol)
   Genes: OCPOBL_18980

36. (S)-3-Hydroxyhexadecanoyl-CoA hydro-lyase (rxn03240_c0), EC 4.2.1.74
   (S)-3-Hydroxyhexadecanoyl-CoA ⇌ H2O + (2E)-Hexadecenoyl-CoA  (cytosol)
   Genes: OCPOBL_18980

37. (S)-Hydroxydecanoyl-CoA hydro-lyase (rxn03245_c0), EC 4.2.1.74
   (S)-Hydroxydecanoyl-CoA ⇌ H2O + (2E)-Decenoyl-CoA  (cytosol)
   Genes: OCPOBL_18980

38. (S)-Hydroxyoctanoyl-CoA hydro-lyase (rxn03247_c0), EC 4.2.1.74
   (S)-Hydroxyoctanoyl-CoA ⇌ H2O + (2E)-Octenoyl-CoA  (cytosol)
   Genes: OCPOBL_18980

39. (S)-Hydroxyhexanoyl-CoA hydro-lyase (rxn03250_c0), EC 4.2.1.74
   (S)-Hydroxyhexanoyl-CoA ⇌ H2O + (2E)-Hexenoyl-CoA  (cytosol)
   Genes: OCPOBL_18980

40. 3alpha,7alpha,24-trihydroxy-5beta-cholestanoyl-CoA:NAD+ oxidoreductase (rxn03287_c0), EC 1.1.1.35
   NAD + 3alpha,7alpha,24-Trihydroxy-5beta-cholestanoyl-CoA ⇌ H+ + NADH + 3alpha,7alpha-Dihydroxy-5beta-24-oxocholestanoyl-CoA  (cytosol)
   Genes: OCPOBL_18975

41. acetyl-CoA C-acyltransferase, putative / 3-ketoacyl-CoA thiolase, putative (rxn03288_c0), EC 2.3.1.9, 2.3.1.16
   CoA + 3alpha,7alpha-Dihydroxy-5beta-24-oxocholestanoyl-CoA → Propionyl-CoA + Chenodeoxyglycocholoyl-CoA  (cytosol)
   Genes: OCPOBL_18985

42. 3alpha,7alpha,12alpha,24-tetrahydroxy-5beta-cholestanoyl-CoA:NAD+ oxidoreductase (rxn03289_c0), EC 1.1.1.35
   NAD + 3alpha,7alpha,12alpha,24-Tetrahydroxy-5beta-cholestanoyl-CoA ⇌ H+ + NADH + 3alpha,7alpha,12alpha-Trihydroxy-5beta-24-oxocholestanoyl-CoA  (cytosol)
   Genes: OCPOBL_18975

43. 3alpha,7alpha,12alpha,24-tetrahydroxy-5beta-cholestanoyl-CoA:NAD+ oxidoreductase (rxn15495_c0), EC 1.1.1.35
   NAD + (24R,25R)-3alpha,7alpha,12alpha,24-Tetrahydroxy-5beta-cholestan-26- oyl-CoA ⇌ H+ + NADH + 3alpha,7alpha,12alpha-Trihydroxy-5beta-24-oxocholestanoyl-CoA  (cytosol)
   Genes: OCPOBL_18975

44. (3S)-3-Hydroxyacyl-CoA:NAD+ oxidoreductase (rxn03860_c0), EC 1.1.1.35
   NAD + (Hydroxymethylphenyl)succinyl-CoA ⇌ H+ + NADH + Benzoylsuccinyl-CoA  (cytosol)
   Genes: OCPOBL_18975

45. cis-2-Methyl-5-isopropylhexa-2,5-dienoyl-CoA hydro-lyase (rxn04274_c0), EC 4.2.1.17
   H2O + cis-2-Methyl-5-isopropylhexa-2,5-dienoyl-CoA ⇌ 3-Hydroxy-2,6-dimethyl-5-methylene-heptanoyl-CoA  (cytosol)
   Genes: OCPOBL_18980

46. trans-2-Methyl-5-isopropylhexa-2,5-dienoyl-CoA hydro-lyase (rxn04275_c0), EC 4.2.1.17
   H2O + trans-2-Methyl-5-isopropylhexa-2,5-dienoyl-CoA ⇌ 3-Hydroxy-2,6-dimethyl-5-methylene-heptanoyl-CoA  (cytosol)
   Genes: OCPOBL_18980

47. (S)-3-hydroxyacyl-CoA:NAD+ oxidoreductase (rxn04750_c0), EC 1.1.1.35
   H+ + NADH + 3-Oxoadipyl-CoA → NAD + (3S)-3-Hydroxyadipyl-CoA  (cytosol)
   Genes: OCPOBL_18975

48. (3S)-3-hydroxyacyl-CoA hydro-lyase (rxn04751_c0), EC 4.2.1.17
   H2O + 5-Carboxy-2-pentenoyl-CoA ⇌ H+ + (3S)-3-Hydroxyadipyl-CoA  (cytosol)
   Genes: OCPOBL_18980

49. (3S)-3-Hydroxyacyl-CoA hydro-lyase (rxn06216_c0), EC 4.2.1.74
   (S)-3-Hydroxyacyl-CoA ⇌ H2O + trans-2-Enoyl-CoA  (cytosol)
   Genes: OCPOBL_18980

50. (3R)-3-Hydroxyacyl-CoA hydro-lyase (rxn06347_c0), EC 4.2.1.17
   (R)-3-Hydroxyacyl-CoA ⇌ H2O + cis-2,3-Dehydroacyl-CoA  (cytosol)
   Genes: OCPOBL_18980

51. rxn07679 (rxn07679_c0), EC 4.2.1.74
   3-Hydroxy-OPC8-CoA ⇌ H2O + trans-2-Enoyl-OPC8-CoA  (cytosol)
   Genes: OCPOBL_18980

52. rxn07683 (rxn07683_c0), EC 4.2.1.74
   3-Hydroxy-OPC6-CoA ⇌ H2O + trans-2-Enoyl-OPC6-CoA  (cytosol)
   Genes: OCPOBL_18980

53. rxn07687 (rxn07687_c0), EC 4.2.1.74
   3-Hydroxy-OPC4-CoA ⇌ H2O + trans-2-Enoyl-OPC4-CoA  (cytosol)
   Genes: OCPOBL_18980

54. 3-hydroxy-5-methylhex-4-enoyl-CoA hydro-lyase (rxn07882_c0), EC 4.2.1.17
   H2O + (2E)-5-Methylhexa-2,4-dienoyl-CoA ⇌ 3-Hydroxy-5-methylhex-4-enoyl-CoA  (cytosol)
   Genes: OCPOBL_18980

55. 3-hydroxy-5-methylhex-4-enoyl-CoA:NAD+ oxidoreductase (rxn07883_c0), EC 1.1.1.35
   NAD + 3-Hydroxy-5-methylhex-4-enoyl-CoA ⇌ H+ + NADH + 5-Methyl-3-oxo-4-hexenoyl-CoA  (cytosol)
   Genes: OCPOBL_18975

56. 3-hydroxyacyl-CoA dehydratase (3-hydroxyoctadecanoyl-CoA) (rxn08413_c0), EC 4.2.1.17
   (S)-3-Hydroxyoctadecanoyl-CoA ⇌ H2O + (2E)-Octadecenoyl-CoA  (cytosol)
   Genes: OCPOBL_18980

57. 3-hydroxyacyl-CoA dehydrogenase (3-oxooctadecanoyl-CoA) (rxn08700_c0), EC 1.1.1.35
   NAD + (S)-3-Hydroxyoctadecanoyl-CoA → H+ + NADH + 3-Oxostearoyl-CoA  (cytosol)
   Genes: OCPOBL_18975

58. 3-ketoacyl-CoA thiolase (rxn08767_c0), EC 2.3.1.9, 2.3.1.16
   CoA + 3-Oxostearoyl-CoA → H+ + Acetyl-CoA + Palmitoyl-CoA  (cytosol)
   Genes: OCPOBL_18985

59. Enoyl-CoA hydratase (rxn11152_c0), EC 4.2.1.17
   H2O + H+ + Methacrylyl-CoA ⇌ 3-Hydroxyisobutyryl-CoA  (cytosol)
   Genes: OCPOBL_18980

60. 3-Hydroxy-2-methylpropanoate:NAD+ oxidoreductase (rxn15510_c0), EC 1.1.1.35
   NAD + (2R)-3-hydroxy-2-methylpropanoate ⇌ H+ + NADH + (2S)-2-methyl-3-oxopropanoate  (cytosol)
   Genes: OCPOBL_06065 or OCPOBL_13295 or OCPOBL_18975